# Ubiquinone and other terpenoid-quinone biosynthesis - Corynebacterium diphtheriae INCA 402
KEGG pathway cdh00130
Organism: Corynebacterium diphtheriae INCA 402 (Prokaryotes > Bacteria > Actinomycetota > Corynebacterium)
The steps and any description are KEGG's general ones. This genome's genes are matched to them by orthology.
Class: Metabolism > Metabolism of cofactors and vitamins

Ubiquinone (UQ), also called coenzyme Q, and plastoquinone (PQ) are electron carriers in oxidative phosphorylation and photosynthesis, respectively. The quinoid nucleus of ubiquinone is derived from the shikimate pathway; 4-hydroxybenzoate is directly formed from chorismate in bacteria, while it can be formed from either chorismate or tyrosine in yeast. The following biosynthesis of terpenoid moiety involves reactions of prenylation, decarboxylation, and three hydroxylations alternating with three methylations. The order of these reactions are somewhat different between bacteria and yeast. Phylloquinone (vitamin K1), menaquinone (vitamin K2), and tocopherol (vitamin E) are fat-soluble vitamins. Phylloquinone is a compound present in all photosynthetic plants serving as a cofactor for photosystem I-mediated electron transport. Menaquinone is an obligatory component of the electron-transfer pathway in bacteria.

Menaquinone biosynthesis, chorismate (+ polyprenyl-PP) => menaquinol (module M00116, partly present)
Step 1: Chorismate <=> Isochorismate (R01717, EC 5.4.4.2). Catalysed by isochorismate synthase: menF (CDB402_0991).
Step 2: Isochorismate => 2-Succinyl-5-enolpyruvyl-6-hydroxy-3-cyclohexene-1-carboxylate. Isochorismate + 2-Oxoglutarate <=> 2-Succinyl-5-enolpyruvyl-6-hydroxy-3-cyclohexene-1-carboxylate + CO2 (R08165, EC 2.2.1.9). Catalysed by 2-succinyl-5-enolpyruvyl-6-hydroxy-3-cyclohexene-1-carboxylate synthase: menD (CDB402_0337).
Step 3: 2-Succinyl-5-enolpyruvyl-6-hydroxy-3-cyclohexene-1-carboxylate => (1R,6R)-6-Hydroxy-2-succinylcyclohexa-2,4-diene-1-carboxylate. Reaction R08166. No gene is listed for this step.
Step 4: (1R,6R)-6-Hydroxy-2-succinylcyclohexa-2,4-diene-1-carboxylate => 2-Succinylbenzoate. 2-Succinylbenzoate + H2O <=> (1R,6R)-6-Hydroxy-2-succinylcyclohexa-2,4-diene-1-carboxylate (R04031, EC 4.2.1.113). Catalysed by o-succinylbenzoate synthase: menC (CDB402_0336).
Step 5: 2-Succinylbenzoate => 2-Succinylbenzoyl-CoA. ATP + 2-Succinylbenzoate + CoA <=> AMP + Diphosphate + 2-Succinylbenzoyl-CoA (R04030, EC 6.2.1.26). Catalysed by o-succinylbenzoate---CoA ligase: menE (CDB402_0334).
Step 6: 2-Succinylbenzoyl-CoA <=> 1,4-Dihydroxy-2-naphthoyl-CoA. 2-Succinylbenzoyl-CoA <=> 1,4-Dihydroxy-2-naphthoyl-CoA + H2O (R07263, EC 4.1.3.36). Catalysed by naphthoate synthase: menB (CDB402_0335).
Step 7: 1,4-Dihydroxy-2-naphthoyl-CoA => 1,4-Dihydroxy-2-naphthoate. 1,4-Dihydroxy-2-naphthoyl-CoA + H2O <=> 1,4-Dihydroxy-2-naphthoate + CoA (R07262, EC 3.1.2.28). Catalysed by 1,4-dihydroxy-2-naphthoyl-CoA hydrolase: CDB402_1123.
Step 8: 1,4-Dihydroxy-2-naphthoate + all-trans-Polyprenyl diphosphate => Demethylmenaquinol. all-trans-Polyprenyl diphosphate + 1,4-Dihydroxy-2-naphthoate <=> Demethylmenaquinol + Diphosphate + CO2 (R10757, EC 2.5.1.74). Catalysed by 1,4-dihydroxy-2-naphthoate polyprenyltransferase: menA (CDB402_0332).
Step 9: Demethylmenaquinol => Menaquinol. Demethylmenaquinol + S-Adenosyl-L-methionine <=> Menaquinol + S-Adenosyl-L-homocysteine (R09736, EC 2.1.1.163). Catalysed by demethylmenaquinone methyltransferase / 2-methoxy-6-polyprenyl-1,4-benzoquinol methylase: ubiE (CDB402_0340).

Further reactions
* 2-Methoxy-6-all-trans-polyprenyl-1,4-benzoquinol => 5-Methoxy-2-methyl-3-(all-trans-polyprenyl)benzene-1,4-diol. S-Adenosyl-L-methionine + 2-Methoxy-6-all-trans-polyprenyl-1,4-benzoquinol <=> S-Adenosyl-L-homocysteine + 5-Methoxy-2-methyl-3-(all-trans-polyprenyl)benzene-1,4-diol (R09737, EC 2.1.1.201). Catalysed by demethylmenaquinone methyltransferase / 2-methoxy-6-polyprenyl-1,4-benzoquinol methylase: ubiE.
* 2-Polyprenyl-6-methoxy-1,4-benzoquinone + S-Adenosyl-L-methionine <=> 2-Polyprenyl-3-methyl-6-methoxy-1,4-benzoquinone + S-Adenosyl-L-homocysteine (R08774). Catalysed by demethylmenaquinone methyltransferase / 2-methoxy-6-polyprenyl-1,4-benzoquinol methylase: ubiE.

Compounds on the reference map, across all species
L-Tyrosine; 4-Hydroxybenzoate; p-Coumaroyl-CoA; Chorismate; Geranyl diphosphate; Geranylgeranyl diphosphate; Ubiquinol; trans-Cinnamate; Homogentisate; 4-Coumarate; Menaquinone; Isochorismate; 3-(4-Hydroxyphenyl)pyruvate; Phylloquinone; alpha-Tocopherol; gamma-Tocopherol; 2-Succinylbenzoate; 4-Hydroxybenzoyl-CoA; 2-Succinylbenzoyl-CoA; Phylloquinol; 1,4-Dihydroxy-2-naphthoate; (R)-3-(4-Hydroxyphenyl)lactate; 4-(beta-D-Glucosyloxy)benzoate; all-trans-Nonaprenyl diphosphate; Phytyl diphosphate; 2-Polyprenylphenol; (1R,6R)-6-Hydroxy-2-succinylcyclohexa-2,4-diene-1-carboxylate; Menaquinol; all-trans-Polyprenyl diphosphate; 4-Hydroxy-3-polyprenylbenzoate; Vitamin K1 epoxide; Spirodilactone; Geranylhydroquinone; 2-Phytyl-1,4-naphthoquinone; delta-Tocopherol; beta-Tocopherol; alpha-Tocotrienol; beta-Tocotrienol; gamma-Tocotrienol; delta-Tocotrienol; 1,4-Dihydroxy-2-naphthoyl-CoA; 2-Methyl-6-phytylquinol; 2,3-Dimethyl-5-phytylquinol; 2-Succinyl-5-enolpyruvyl-6-hydroxy-3-cyclohexene-1-carboxylate; Plastoquinol-9; Futalosine; Dehypoxanthine futalosine; Cyclic dehypoxanthine futalosine; 1,4-Dihydroxy-6-naphthoate; Shikonin; 2-Polyprenyl-6-hydroxyphenol; 2-Polyprenyl-6-methoxyphenol; 3,4-Dihydroxy-5-polyprenylbenzoate; 3-Methoxy-4-hydroxy-5-polyprenylbenzoate; 2-Methyl-6-solanyl-1,4-benzoquinol; Geranyl-hydroxybenzoate; 3''-Hydroxy-geranylhydroquinone; Deoxyshikonin; Dihydroechinofuran; Dihydroshikonofuran; Demethylmenaquinol; 2-Methoxy-6-all-trans-polyprenyl-1,4-benzoquinol; 5-Methoxy-2-methyl-3-(all-trans-polyprenyl)benzene-1,4-diol; 2,3-Epoxymenaquinone; 6-Geranylgeranyl-2-methylbenzene-1,4-diol; 6-Geranylgeranyl-2,3-dimethylbenzene-1,4-diol; 3-[(1-Carboxyvinyl)oxy]benzoate; 6-Amino-6-deoxyfutalosine; Demethylphylloquinol; 3-Demethylubiquinol; 2-Carboxy-1,4-naphthoquinone

Related pathways
* Oxidative phosphorylation; Phenylalanine, tyrosine and tryptophan biosynthesis; Terpenoid backbone biosynthesis
